Oscillatoria_sp__PCC_10802_net_KBase_model (jackmeersman/ComputationalBiologyResearch): Thiamine metabolism
Organism: Kamptonema formosum PCC 10802
7 reactions and 6 genes.
The model file names no subsystems; reactions are grouped by the subsystem or pathway that their identifiers have in BiGG, VMH, KEGG or MetaCyc, so a group may be only a fragment of its pathway.

1. glycine oxidase (rxn07295_c0), EC 1.4.3.19
   Glycine -> 3 H+ + Iminoglycine  (cytosol_0)
   Genes: kb|g.30872.CDS.5302

2. Thiamin hydrolase (rxn01537_c0), EC 3.5.99.2
   H2O + Thiamin -> H+ + Toxopyrimidine + 4-Methyl-5--2-hydroxyethyl-thiazole  (cytosol_0)
   Genes: kb|g.30872.CDS.7632

3. ATP:4-amino-5-hydroxymethyl-2-methylpyrimidine 5-phosphotransferase (rxn02484_c0), EC 2.7.1.49
   ATP + Toxopyrimidine <-> ADP + H+ + 4-Amino-5-phosphomethyl-2-methylpyrimidine  (cytosol_0)
   Genes: kb|g.30872.CDS.8906

4. ATP:4-amino-2-methyl-5-phosphomethylpyrimidine phosphotransferase (rxn03108_c0), EC 2.7.4.7
   ATP + H+ + 4-Amino-5-phosphomethyl-2-methylpyrimidine <-> ADP + 4-Amino-2-methyl-5-diphosphomethylpyrimidine  (cytosol_0)
   Genes: kb|g.30872.CDS.8906

5. 2 methyl 4 amino 5 hydroxymethylpyrimidine diphosphate 4 methyl 5 2 phosphoethyl thiazole 2 methyl 4 aminopyridine 5 methenyltransferase (rxn02305_c0), EC 2.5.1.3
   4-Methyl-5--2-phosphoethyl-thiazole + 4-Amino-2-methyl-5-diphosphomethylpyrimidine <-> PPi + Thiamine phosphate  (cytosol_0)
   Genes: kb|g.30872.CDS.9683

6. ATP:thiamin-phosphate phosphotransferase (rxn00438_c0), EC 2.7.4.16
   ATP + H+ + Thiamine phosphate <-> ADP + TPP  (cytosol_0)
   Genes: kb|g.30872.CDS.4564

7. 1-Deoxy-D-xylulose-5-phosphate pyruvate-lyase (carboxylating) (rxn03909_c0), EC 2.2.1.7
   Pyruvate + H+ + Glyceraldehyde3-phosphate -> CO2 + 1-deoxy-D-xylulose5-phosphate  (cytosol_0)
   Genes: kb|g.30872.CDS.5255

Genes: kb|g.30872.CDS.9683, kb|g.30872.CDS.8906, kb|g.30872.CDS.5302, kb|g.30872.CDS.7632, kb|g.30872.CDS.5255, kb|g.30872.CDS.4564